1-Acyl-sn-glycero-3-phosphoglycerol (N-C18:1) metabolism (SMP0697757)

Organism: Cronobacter sakazakii
Category: Metabolite Pathway / Metabolic
Propagated by homology from SMP0653510

Description:
The metabolism of 1-Acyl-sn-glycero-3-phosphoethanolamine compounds represents a tightly coordinated sequence of biosynthetic and degradative processes that connect lipid metabolism with central carbon pathways such as glycolysis. The pathway typically begins with the formation of glycerol 3-phosphate, generated through the NADPH-dependent reduction of dihydroxyacetone phosphate (DHAP) by glycerol-3-phosphate dehydrogenase, linking the lipid pathway to glycolytic intermediates. This glycerol 3-phosphate then serves as a foundational scaffold for phospholipid biosynthesis. In the first acylation step, glycerol-3-phosphate acyltransferase transfers an acyl group from a corresponding acyl-CoA (such as lauroyl-, myristoyl-, or palmitoyl-CoA) to the sn-1 position, producing a lysophosphatidic acid (LysoPA) species. A second acyl chain, typically unsaturated, is added at the sn-2 position by 1-acylglycerol-3-phosphate O-acyltransferase, forming a fully acylated phosphatidic acid (PA). This PA is then activated by CDP-diglyceride synthetase using cytidine triphosphate (CTP) to yield CDP-diacylglycerol (CDP-DG), a key intermediate in the biosynthesis of phospholipids. Through the action of phosphatidylserine synthase, L-serine is incorporated to form phosphatidylserine (PS), which is subsequently decarboxylated by phosphatidylserine decarboxylase to produce phosphatidylethanolamine (PE). This PE can then undergo N-acylation of its ethanolamine headgroup, catalyzed by phospholipase A1, which transfers an additional acyl group (often saturated) from an acyl-CoA to form 1-Acyl-sn-glycero-3-phosphoethanolamine (N-acyl-PE). At this point, the N-acyl-PE molecule may function as a membrane-associated signaling or structural lipid. However, it can also be routed back into central metabolism. Glycerophosphoryl diester phosphodiesterase hydrolyzes the compound to yield 1-acyl-sn-glycerol 3-phosphate, ethanolamine, and a proton. The liberated ethanolamine is further catabolized by ethanolamine ammonia-lyase, which converts it into acetaldehyde and ammonia. Acetaldehyde is then oxidized by acetaldehyde dehydrogenase in the presence of NAD⁺ and Coenzyme A to form acetyl-CoA, a core metabolic intermediate that feeds directly into the TCA cycle or glycolysis via the acetyl-CoA.